A KEGG organism pathway
Organism: Colossoma macropomum (tambaqui) (Eukaryotes > Animals > Fishes > Characiformes) (part 2 of 2)
The steps and any description are KEGG's general ones. This genome's genes are matched to them by orthology.

Further reactions
  2-Oxoglutarate <=> Succinyl-CoA. 2-Oxoglutarate + CoA + NAD+ <=> Succinyl-CoA + CO2 + NADH + H+ (R08549, EC 1.2.1.105). Catalysed by 2-oxoglutarate dehydrogenase E1 component: ogdhl (118810456), ogdha (118813104), ogdhb (118824640); dihydrolipoyl dehydrogenase: dldh; 2-oxoglutarate dehydrogenase E2 component (dihydrolipoamide succinyltransferase): dlst (118823172).
  L-Glutamate <=> 4-Aminobutanoate. L-Glutamate <=> 4-Aminobutanoate + CO2 (R00261, EC 4.1.1.15). Catalysed by glutamate decarboxylase: gad3 (118797141), gad1a (118805402), gad1b (118808650), gad2 (118815623).
  4-Aminobutanoate <=> Succinate semialdehyde. 4-Aminobutanoate + 2-Oxoglutarate <=> Succinate semialdehyde + L-Glutamate (R01648, EC 2.6.1.19). Catalysed by 4-aminobutyrate aminotransferase / (S)-3-amino-2-methylpropionate transaminase: abat (118820996).
  L-Glutamate <=> L-Glutamyl-tRNA(Glu). tRNA(Glu) + L-Glutamate + ATP <=> L-Glutamyl-tRNA(Glu) + Diphosphate + AMP (R05578, EC 6.1.1.17). Catalysed by glutamyl-tRNA synthetase: ears2 (118804447); bifunctional glutamyl/prolyl-tRNA synthetase: eprs1 (118823265).
  5-Aminolevulinate <=> Porphobilinogen. 2 5-Aminolevulinate <=> Porphobilinogen + 2 H2O (R00036, EC 4.2.1.24). Catalysed by porphobilinogen synthase: alad (118814558).
  Porphobilinogen <=> Hydroxymethylbilane. 4 Porphobilinogen + H2O <=> Hydroxymethylbilane + 4 Ammonia (R00084, EC 2.5.1.61). Catalysed by hydroxymethylbilane synthase: hmbsa (118814730), 118819966.
  Hydroxymethylbilane <=> Uroporphyrinogen III. Hydroxymethylbilane <=> Uroporphyrinogen III + H2O (R03165, EC 4.2.1.75). Catalysed by uroporphyrinogen-III synthase: uros (118808982).
  Isocitrate <=> 2-Oxoglutarate. Isocitrate + NAD+ <=> 2-Oxoglutarate + CO2 + NADH + H+ (R00709, EC 1.1.1.41). Catalysed by isocitrate dehydrogenase (NAD+): idh3a (118811678), idh3b (118819814), 118822398, idh3g (118822718).
  3-Phospho-D-glycerate <=> 3-Phosphonooxypyruvate. 3-Phospho-D-glycerate + NAD+ <=> 3-Phosphonooxypyruvate + NADH + H+ (R01513, EC 1.1.1.95). Catalysed by D-3-phosphoglycerate dehydrogenase / 2-oxoglutarate reductase: phgdh (118807050).
  D-Ribose 5-phosphate <=> 5-Phospho-alpha-D-ribose 1-diphosphate. ATP + D-Ribose 5-phosphate <=> AMP + 5-Phospho-alpha-D-ribose 1-diphosphate (R01049, EC 2.7.6.1). Catalysed by ribose-phosphate pyrophosphokinase: 118798431, prps1b (118807365), prps1a (118814431).
  L-Pipecolate <=> (S)-2,3,4,5-Tetrahydropyridine-2-carboxylate. L-Pipecolate + Oxygen <=> (S)-2,3,4,5-Tetrahydropyridine-2-carboxylate + Hydrogen peroxide (R02204, EC 1.5.3.7). Catalysed by sarcosine oxidase / L-pipecolate oxidase: pipox (118801289).
  L-2-Aminoadipate 6-semialdehyde <=> L-2-Aminoadipate. L-2-Aminoadipate 6-semialdehyde + NAD+ + H2O <=> L-2-Aminoadipate + NADH + H+ (R03102, EC 1.2.1.31). Catalysed by aldehyde dehydrogenase family 7 member A1: aldh7a1.
  L-2-Aminoadipate 6-semialdehyde <=> L-2-Aminoadipate. L-2-Aminoadipate 6-semialdehyde + NADP+ + H2O <=> L-2-Aminoadipate + NADPH + H+ (R03103, EC 1.2.1.31). Catalysed by aldehyde dehydrogenase family 7 member A1: aldh7a1.
  L-Serine <=> 5,10-Methylenetetrahydromethanopterin. L-Serine + 5,6,7,8-Tetrahydromethanopterin <=> 5,10-Methylenetetrahydromethanopterin + Glycine + H2O (R09099, EC 2.1.2.1). Catalysed by glycine hydroxymethyltransferase: shmt1, shmt2.
  2-Phospho-D-glycerate <=> 3-Phospho-D-glycerate (R01518, EC 5.4.2.11). Catalysed by 2,3-bisphosphoglycerate-dependent phosphoglycerate mutase: pgam1b (118798077), pgam1a (118810407), pgam2 (118820383); bisphosphoglycerate/phosphoglycerate mutase: bpgm (118806774).
  alpha-D-Glucose 6-phosphate <=> beta-D-Fructose 6-phosphate (R02740, EC 5.3.1.9). Catalysed by glucose-6-phosphate isomerase: gpia, gpib.
  Homogentisate <=> 4-Maleylacetoacetate. Homogentisate + Oxygen <=> 4-Maleylacetoacetate (R02519, EC 1.13.11.5). Catalysed by homogentisate 1,2-dioxygenase: hgd (118798566).
  4-Maleylacetoacetate <=> 4-Fumarylacetoacetate (R03181, EC 5.2.1.2). Catalysed by maleylacetoacetate isomerase: gstz1 (118823390).
  3-Fumarylpyruvate <=> Fumarate + Pyruvate. 3-Fumarylpyruvate + H2O <=> Fumarate + Pyruvate (R01085, EC 3.7.1.5). Catalysed by acylpyruvate hydrolase: fahd1 (118821169).
  Gentisate aldehyde <=> 2,5-Dihydroxybenzoate. 2,5-Dihydroxybenzoate + Hydrogen peroxide <=> Gentisate aldehyde + Oxygen + H2O (R02657, EC 1.2.3.1). Catalysed by aldehyde oxidase: 118801674, 118803793, aox5 (118803796).
  S-(Hydroxymethyl)glutathione <=> S-Formylglutathione. S-(Hydroxymethyl)glutathione + NAD+ <=> S-Formylglutathione + NADH + H+ (R06983, EC 1.1.1.284). Catalysed by S-(hydroxymethyl)glutathione dehydrogenase / alcohol dehydrogenase: adh5 (118807277), 118807289, 118807291, 118810276.
  S-Formylglutathione <=> Formate. S-Formylglutathione + H2O <=> Formate + Glutathione (R00527, EC 3.1.2.12). Catalysed by S-formylglutathione hydrolase: esd (118811790).
  5-Methyltetrahydrofolate <=> 5,10-Methylenetetrahydrofolate. 5-Methyltetrahydrofolate + NADP+ <=> 5,10-Methylenetetrahydrofolate + NADPH + H+ (R01224, EC 1.5.1.53). Catalysed by methylenetetrahydrofolate reductase (NADPH): mthfr (118813595).
  Xanthine <=> Urate. Xanthine + NAD+ + H2O <=> Urate + NADH + H+ (R02103, EC 1.17.1.4). Catalysed by xanthine dehydrogenase/oxidase: xdh (118803169).
  Urate <=> 5-Hydroxyisourate. Urate + Oxygen + H2O <=> 5-Hydroxyisourate + Hydrogen peroxide (R02106, EC 1.7.3.3). Catalysed by urate oxidase: uox (118818950).
  5-Hydroxyisourate <=> 5-Hydroxy-2-oxo-4-ureido-2,5-dihydro-1H-imidazole-5-carboxylate. 5-Hydroxyisourate + H2O <=> 5-Hydroxy-2-oxo-4-ureido-2,5-dihydro-1H-imidazole-5-carboxylate (R06601, EC 3.5.2.17). Catalysed by 5-hydroxyisourate hydrolase: urahb (118811770), uraha (118817889).
  (S)-Allantoin <=> Allantoate. (S)-Allantoin + H2O <=> Allantoate (R02425, EC 3.5.2.5). Catalysed by allantoinase: zgc:103559 (118808047).
  Allantoate <=> (S)-Ureidoglycolate + Urea. Allantoate + H2O <=> (S)-Ureidoglycolate + Urea (R02422, EC 3.5.3.4). Catalysed by allantoicase: allc (118815622).
  Ammonia <=> L-Glutamine. ATP + L-Glutamate + Ammonia <=> ADP + Orthophosphate + L-Glutamine (R00253, EC 6.3.1.2). Catalysed by glutamine synthetase: glula (118796695), 118807425, 118807725, 118820078.
  1,3,7-Trimethyluric acid <=> 3,6,8-Trimethylallantoin. 1,3,7-Trimethyluric acid + Oxygen + 2 H2O <=> 3,6,8-Trimethylallantoin + CO2 + Hydrogen peroxide (R07981, EC 1.7.3.3). Catalysed by urate oxidase: uox.
  3'-Phosphoadenylyl sulfate <=> Adenylyl sulfate. 3'-Phosphoadenylyl sulfate + H2O <=> Adenylyl sulfate + Orthophosphate (R00508, EC 3.1.3.7). Catalysed by 3'(2'), 5'-bisphosphate nucleotidase: bpnt1 (118815842); Golgi-resident PAP phosphatase: bpnt2 (118797129).
  Sulfite <=> Sulfate. Sulfite + Oxygen + H2O <=> Sulfate + Hydrogen peroxide (R00533, EC 1.8.3.1). Catalysed by sulfite oxidase: suox (118799304).
  Hydrogen sulfide <=> S-Sulfanylglutathione. Hydrogen sulfide + Glutathione + Quinone <=> S-Sulfanylglutathione + Hydroquinone (R11929, EC 1.8.5.8). Catalysed by eukaryotic sulfide quinone oxidoreductase: sqor (118811699).
  S-Sulfanylglutathione <=> Sulfite. S-Sulfanylglutathione + Oxygen + H2O <=> Glutathione + Sulfite (R08678, EC 1.13.11.18). Catalysed by sulfur dioxygenase: ethe1 (118798912).
  Methanethiol <=> Hydrogen sulfide. Methanethiol + Oxygen + H2O <=> Hydrogen sulfide + Formaldehyde + Hydrogen peroxide (R01851, EC 1.8.3.4). Catalysed by methanethiol oxidase: selenbp1 (118821483).
  Thiosulfate <=> Sulfite. Thiosulfate + Cyanide ion <=> Sulfite + Thiocyanate (R01931, EC 2.8.1.1). Catalysed by thiosulfate/3-mercaptopyruvate sulfurtransferase: zgc:162544 (118805370), 118807887.
  Carbamoyl phosphate <=> Ammonia + CO2. 2 ATP + Ammonia + CO2 + H2O <=> 2 ADP + Orthophosphate + Carbamoyl phosphate (R00149, EC 6.3.4.16). Catalysed by carbamoyl-phosphate synthase (ammonia): cps1 (118812551).
  D-Glucose 1-phosphate <=> UDP-glucose. UTP + D-Glucose 1-phosphate <=> Diphosphate + UDP-glucose (R00289, EC 2.7.7.9). Catalysed by UTP--glucose-1-phosphate uridylyltransferase: ugp2a (118798010), ugp2b (118823260).
  UDP-glucose <=> UDP-glucuronate. UDP-glucose + H2O + 2 NAD+ <=> UDP-glucuronate + 2 NADH + 2 H+ (R00286, EC 1.1.1.22). Catalysed by UDPglucose 6-dehydrogenase: ugdh (118816597).
  O-Phospho-L-serine <=> L-Serine. O-Phospho-L-serine + H2O <=> L-Serine + Orthophosphate (R00582, EC 3.1.3.3). Catalysed by phosphoserine phosphatase: psph (118797294).
  Ethanol <=> Acetaldehyde. Ethanol + NADP+ <=> Acetaldehyde + NADPH + H+ (R00746, EC 1.1.1.2). Catalysed by alcohol dehydrogenase (NADP+): akr1a1b (118808165), akr1a1a (118827619).
  Ethanol <=> Acetaldehyde. Ethanol + NAD+ <=> Acetaldehyde + NADH + H+ (R00754, EC 1.1.1.1). Catalysed by S-(hydroxymethyl)glutathione dehydrogenase / alcohol dehydrogenase: adh5, 118807289, 118807291, 118810276.
  D-Fructose <=> D-Fructose 1-phosphate. ATP + D-Fructose <=> ADP + D-Fructose 1-phosphate (R00866, EC 2.7.1.3). Catalysed by ketohexokinase: khk (118823614).
  D-Fructose 1-phosphate <=> Glycerone phosphate. D-Fructose 1-phosphate <=> Glycerone phosphate + D-Glyceraldehyde (R02568, EC 4.1.2.13). Catalysed by fructose-bisphosphate aldolase, class I: aldoca, aldob, aldoab, aldocb.
  alpha-D-Glucose <=> beta-D-Glucose (R01602, EC 5.1.3.3). Catalysed by aldose 1-epimerase: galm (118810383).
  beta-D-Glucose <=> beta-D-Glucose 6-phosphate. ATP + beta-D-Glucose <=> ADP + beta-D-Glucose 6-phosphate (R01600, EC 2.7.1.1, 2.7.1.2). Catalysed by hexokinase: hk1 (118810584), hkdc1 (118810585), hk2 (118826948); glucokinase: gck (118813216).
  beta-D-Glucose <=> beta-D-Glucose 6-phosphate. beta-D-Glucose + ADP <=> beta-D-Glucose 6-phosphate + AMP (R09086, EC 2.7.1.147). Catalysed by ADP-dependent glucokinase: adpgk (118811869), adpgk2 (118823825).
  alpha-D-Glucose <=> alpha-D-Glucose 6-phosphate. ATP + alpha-D-Glucose <=> ADP + alpha-D-Glucose 6-phosphate (R01786, EC 2.7.1.1, 2.7.1.2). Catalysed by hexokinase: hk1, hkdc1, hk2; glucokinase: gck.
  alpha-D-Glucose <=> alpha-D-Glucose 6-phosphate. alpha-D-Glucose + ADP <=> alpha-D-Glucose 6-phosphate + AMP (R09085, EC 2.7.1.147). Catalysed by ADP-dependent glucokinase: adpgk, adpgk2.
  D-Glucose 1-phosphate <=> alpha-D-Glucose 6-phosphate (R00959, EC 5.4.2.2). Catalysed by phosphoglucomutase: pgm1 (118807973), 118826497; phosphoglucomutase / phosphopentomutase: pgm2 (118817067).
  Butanoyl-CoA <=> Crotonoyl-CoA. Butanoyl-CoA + FAD <=> FADH2 + Crotonoyl-CoA (R01175, EC 1.3.8.1). Catalysed by butyryl-CoA dehydrogenase: acads (118824513).
  Benzoyl phosphate <=> Benzoate. Benzoyl phosphate + H2O <=> Benzoate + Orthophosphate (R01421, EC 3.6.1.7). Catalysed by acylphosphatase: 118816775, acyp2 (118819007), acyp1 (118823350).
  D-Glucuronate <=> D-Glucuronate 1-phosphate. ATP + D-Glucuronate <=> ADP + D-Glucuronate 1-phosphate (R01476, EC 2.7.1.43). Catalysed by glucuronokinase: 118800438.
  Pyridoxal <=> 4-Pyridoxate. Pyridoxal + Oxygen + H2O <=> 4-Pyridoxate + Hydrogen peroxide (R01709, EC 1.2.3.1). Catalysed by aldehyde oxidase: 118801674, 118803793, aox5.
  Pyridoxamine <=> Pyridoxal. Pyridoxamine + H2O + Oxygen <=> Pyridoxal + Ammonia + Hydrogen peroxide (R01710, EC 1.4.3.5). Catalysed by pyridoxamine 5'-phosphate oxidase: pnpo (118809444).
  Pyridoxine <=> Pyridoxal. Pyridoxine + Oxygen <=> Pyridoxal + Hydrogen peroxide (R01711, EC 1.4.3.5). Catalysed by pyridoxamine 5'-phosphate oxidase: pnpo.
  L-Threonine <=> Glycine. L-Threonine <=> Glycine + Acetaldehyde (R00751, EC 4.1.2.48). Catalysed by threonine aldolase: tha1 (118809372).
  (S)-Lactate <=> Pyruvate. (S)-Lactate + NAD+ <=> Pyruvate + NADH + H+ (R00703, EC 1.1.1.27). Catalysed by L-lactate dehydrogenase: ldha (118811528), ldhbb (118811611), ldhba (118812621).
  6-Hydroxyhexanoic acid <=> Adipate semialdehyde. 6-Hydroxyhexanoic acid + NADP+ <=> Adipate semialdehyde + NADPH + H+ (R05231, EC 1.1.1.2). Catalysed by alcohol dehydrogenase (NADP+): akr1a1b, akr1a1a.
  3-Hydroxy-3-(4-methylpent-3-en-1-yl)glutaryl-CoA <=> 7-Methyl-3-oxo-6-octenoyl-CoA. 3-Hydroxy-3-(4-methylpent-3-en-1-yl)glutaryl-CoA <=> 7-Methyl-3-oxo-6-octenoyl-CoA + Acetate (R08090, EC 4.1.3.4). Catalysed by hydroxymethylglutaryl-CoA lyase: hmgcll1 (118810026), hmgcl (118823673).
  3-Hydroxy-5-methylhex-4-enoyl-CoA <=> 5-Methyl-3-oxo-4-hexenoyl-CoA. 3-Hydroxy-5-methylhex-4-enoyl-CoA + NAD+ <=> 5-Methyl-3-oxo-4-hexenoyl-CoA + NADH + H+ (R08094, EC 1.1.1.35). Catalysed by 3-hydroxyacyl-CoA dehydrogenase: hadh.
  O-Phospho-L-serine <=> 3-Phosphonooxypyruvate. O-Phospho-L-serine + 2-Oxoglutarate <=> 3-Phosphonooxypyruvate + L-Glutamate (R04173, EC 2.6.1.52). Catalysed by phosphoserine aminotransferase: psat1 (118826893).
  Protoanemonin <=> cis-Acetylacrylate. Protoanemonin + H2O <=> cis-Acetylacrylate (R05510, EC 3.1.1.45). Catalysed by carboxymethylenebutenolidase: cmbl (118798573).
  cis-4-Carboxymethylenebut-2-en-4-olide <=> 2-Maleylacetate. cis-4-Carboxymethylenebut-2-en-4-olide + H2O <=> 2-Maleylacetate (R03893, EC 3.1.1.45). Catalysed by carboxymethylenebutenolidase: cmbl.
  Chloroacetaldehyde <=> Chloroacetic acid. Chloroacetaldehyde + NAD+ + H2O <=> Chloroacetic acid + NADH + H+ (R05286, EC 1.2.1.3). Catalysed by aldehyde dehydrogenase (NAD+): aldh3a1, aldh3a2a, aldh3a2b, aldh16a1, 118826850.
  trans-3-Chloro-2-propene-1-ol <=> trans-3-Chloroallyl aldehyde. trans-3-Chloro-2-propene-1-ol + NAD+ <=> trans-3-Chloroallyl aldehyde + NADH + H+ (R05233, EC 1.1.1.1). Catalysed by S-(hydroxymethyl)glutathione dehydrogenase / alcohol dehydrogenase: adh5, 118807289, 118807291, 118810276.
  trans-3-Chloroallyl aldehyde <=> trans-3-Chloroacrylic acid. trans-3-Chloroallyl aldehyde + H2O <=> trans-3-Chloroacrylic acid + 2 H+ (R05237, EC 1.2.1.3). Catalysed by aldehyde dehydrogenase (NAD+): aldh3a1, aldh3a2a, aldh3a2b, aldh16a1, 118826850.
  cis-3-Chloro-2-propene-1-ol <=> cis-3-Chloroallyl aldehyde. cis-3-Chloro-2-propene-1-ol + NAD+ <=> cis-3-Chloroallyl aldehyde + NADH + H+ (R05234, EC 1.1.1.1). Catalysed by S-(hydroxymethyl)glutathione dehydrogenase / alcohol dehydrogenase: adh5, 118807289, 118807291, 118810276.
  cis-3-Chloroallyl aldehyde <=> cis-3-Chloroacrylic acid. cis-3-Chloroallyl aldehyde + H2O <=> cis-3-Chloroacrylic acid + 2 H+ (R05238, EC 1.2.1.3). Catalysed by aldehyde dehydrogenase (NAD+): aldh3a1, aldh3a2a, aldh3a2b, aldh16a1, 118826850.
  Phenylacetaldehyde <=> Phenylacetic acid. Phenylacetaldehyde + NAD+ + H2O <=> Phenylacetic acid + NADH + H+ (R02536, EC 1.2.1.5). Catalysed by aldehyde dehydrogenase (NAD(P)+): aldh3b1, aldh3b4.
  Phenylacetaldehyde <=> Phenylacetic acid. Phenylacetaldehyde + NADP+ + H2O <=> Phenylacetic acid + NADPH + H+ (R02537, EC 1.2.1.5). Catalysed by aldehyde dehydrogenase (NAD(P)+): aldh3b1, aldh3b4.
  cis-2-Chloro-4-carboxymethylenebut-2-en-1,4-olide <=> 2-Chloromaleylacetate. cis-2-Chloro-4-carboxymethylenebut-2-en-1,4-olide + H2O <=> 2-Chloromaleylacetate (R05511, EC 3.1.1.45). Catalysed by carboxymethylenebutenolidase: cmbl.
  trans-4-Carboxymethylenebut-2-en-4-olide <=> 2-Maleylacetate. trans-4-Carboxymethylenebut-2-en-4-olide + H2O <=> 2-Maleylacetate (R06838, EC 3.1.1.45). Catalysed by carboxymethylenebutenolidase: cmbl.
  2,5-Dichloro-carboxymethylenebut-2-en-4-olide <=> 2,5-Dichloro-4-oxohex-2-enedioate. 2,5-Dichloro-carboxymethylenebut-2-en-4-olide + H2O <=> 2,5-Dichloro-4-oxohex-2-enedioate (R06835, EC 3.1.1.45). Catalysed by carboxymethylenebutenolidase: cmbl.
  1-Hydroxymethylnaphthalene <=> 1-Naphthaldehyde. 1-Hydroxymethylnaphthalene + NAD+ <=> 1-Naphthaldehyde + NADH + H+ (R06917, EC 1.1.1.1). Catalysed by S-(hydroxymethyl)glutathione dehydrogenase / alcohol dehydrogenase: adh5, 118807289, 118807291, 118810276.
  (2-Naphthyl)methanol <=> 2-Naphthaldehyde. (2-Naphthyl)methanol + NAD+ <=> 2-Naphthaldehyde + NADH + H+ (R06927, EC 1.1.1.1). Catalysed by S-(hydroxymethyl)glutathione dehydrogenase / alcohol dehydrogenase: adh5, 118807289, 118807291, 118810276.
  2,4-Diamino-6-nitrotoluene <=> 4-Acetamido-2-amino-6-nitrotoluene. 2,4-Diamino-6-nitrotoluene + Acetyl-CoA <=> 4-Acetamido-2-amino-6-nitrotoluene + CoA (R08036, EC 2.3.1.5). Catalysed by arylamine N-acetyltransferase: 118817416, 118817417, 118817670.
  Citronellyl-CoA <=> Geranoyl-CoA. Citronellyl-CoA + Acceptor <=> Geranoyl-CoA + Reduced acceptor (R08089, EC 1.3.99.-). Catalysed by citronellyl-CoA dehydrogenase: zgc:85777 (118805567).
  5-Fluoromuconolactone <=> 2-Maleylacetate. 5-Fluoromuconolactone + H2O <=> 2-Maleylacetate + Hydrofluoric acid (R08120, EC 3.1.1.45). Catalysed by carboxymethylenebutenolidase: cmbl.
  4-Fluoromuconolactone <=> 2-Maleylacetate. 4-Fluoromuconolactone + H2O <=> 2-Maleylacetate + Hydrofluoric acid (R08121, EC 3.1.1.45). Catalysed by carboxymethylenebutenolidase: cmbl.
  L-Fucose <=> L-Fucono-1,5-lactone. L-Fucose + NAD+ <=> L-Fucono-1,5-lactone + NADH + H+ (R08926, EC 1.1.1.122). Catalysed by D-threo-aldose 1-dehydrogenase: hsd17b14 (118821140).
  L-Fuconate <=> 2-Dehydro-3-deoxy-L-fuconate. L-Fuconate <=> 2-Dehydro-3-deoxy-L-fuconate + H2O (R03688, EC 4.2.1.68). Catalysed by L-fuconate dehydratase: enosf1 (118825809).
  2,3,5-Trichlorodienelactone <=> 2,3,5-Trichloromaleylacetate. 2,3,5-Trichlorodienelactone + H2O <=> 2,3,5-Trichloromaleylacetate (R09136, EC 3.1.1.45). Catalysed by carboxymethylenebutenolidase: cmbl.
  3-Chloro-2-methyldienelactone <=> 3-Chloro-2-methylmaleylacetate. 3-Chloro-2-methyldienelactone + H2O <=> 3-Chloro-2-methylmaleylacetate (R09220, EC 3.1.1.45). Catalysed by carboxymethylenebutenolidase: cmbl.
  2-Chloro-5-methyl-cis-dienelactone <=> 2-Chloro-5-methylmaleylacetate. 2-Chloro-5-methyl-cis-dienelactone + H2O <=> 2-Chloro-5-methylmaleylacetate (R09222, EC 3.1.1.45). Catalysed by carboxymethylenebutenolidase: cmbl.

Other genes on the map
  amacr (118820110): alpha-methylacyl-CoA racemase [K01796; EC 5.1.99.4]
  fuom (118810704): L-fucose mutarotase [K02431; EC 5.1.3.29]
  pdhx (118811593): dihydrolipoamide dehydrogenase-binding protein of pyruvate dehydrogenase complex [K13997]

Name of this pathway: Microbial metabolism in diverse environments - Colossoma macropomum (tambaqui)
KEGG pathway cmao01120

Modules complete in this genome
  Pentose phosphate pathway (Pentose phosphate cycle) (M00004)
  Pentose phosphate pathway, oxidative phase, glucose-6P => ribulose-5P (M00006)
  Pentose phosphate pathway, non-oxidative phase, fructose-6P => ribose-5P (M00007)
